2014_06_26_model (marichards/methanococcus): Propanoate metabolism
Organism: an organism or community that the file does not name
4 reactions and 1 gene.
The model file names no subsystems; reactions are grouped by the subsystem or pathway that their identifiers have in BiGG, VMH, KEGG or MetaCyc, so a group may be only a fragment of its pathway.

- CoA + Propionyladenylate → AMP + Propionyl-CoA in the cytosol. Propinol adenylate:CoA ligase (AMP-forming) (EC 6.2.1.1, 6.2.1.17), encoded by mmp0148.
- CoA + ATP + Propionate ⇌ Phosphate + ADP + Propionyl-CoA in the cytosol. Propanoate:CoA ligase (ADP-forming) (EC 6.2.1.13), encoded by mmp0148.
- PPi + Propionyladenylate → H + ATP + Propionate in the cytosol. Propanoate:CoA ligase (AMP-forming) (EC 6.2.1.1, 6.2.1.17), encoded by mmp0148.
- Acetyl-CoA + Oxaloacetate → Pyruvate + Malonyl-CoA in the cytosol. Malonyl-CoA:pyruvate carboxyltransferase (EC 2.1.3.1), no gene assigned.